2702.466 (emmamglass/bacterialvaginosis_interactions): Tyrosine metabolism
Organism: Gardnerella vaginalis
5 reactions and 5 genes.
The model file names no subsystems; reactions are grouped by the subsystem or pathway that their identifiers have in BiGG, VMH, KEGG or MetaCyc, so a group may be only a fragment of its pathway.
Identifiers like gvg:HMPREF0421_20841 are KEGG genes, often of other species, which seem to stand in for this genome's matching genes.

1. 3,4-Dihydroxyphenylglycolaldehyde Reductase (rxn38318_c), EC 1.1.1.1
   3,4-Dihydroxymandelaldehyde + NADH + H+ <=> 3,4-Dihydroxyphenylethyleneglycol + NAD  (cytosol)
   Genes: gvg:HMPREF0421_20841 or gvh:HMPREF9231_0240

2. 5-Oxopent-3-ene-1,2,5-tricarboxylate carboxy-lyase (rxn03041_c), EC 4.1.1.68
   5-Carboxy-2-oxohept-3-enedioate + H+ => 2-Hydroxyhepta-2,4-dienedioate + CO2  (cytosol)
   Genes: aad:TC41_0457

3. rxn02885 (rxn02885_c), EC 5.3.2.M1, 5.3.3.-
   2-Oxohept-3-enedioate <=> 2-Hydroxyhepta-2,4-dienedioate  (cytosol)
   Genes: aad:TC41_0457

4. 3,4-Dihydroxy-L-Phenylalanine:Oxygen 4,5-Oxidoreductase (Recyclizing) (rxn01494_c), EC 1.13.11.-, 1.13.11.29
   O2 + L-Dopa => 4-(L-Alanin-3-yl)-2-hydroxy-cis,cis-muconate 6-semialdehyde + H+  (cytosol)
   Genes: mtv:RVBD_0781

5. 3-(4-Hydroxyphenyl)pyruvate keto-enol-isomerase (rxn02397_c), EC 5.3.2.1
   p-hydroxyphenylpyruvate => 4-Hydroxy-enol-phenylpyruvate  (cytosol)
   Genes: nop:Nos7524_1812

Genes: gvg:HMPREF0421_20841, gvh:HMPREF9231_0240, aad:TC41_0457, mtv:RVBD_0781, nop:Nos7524_1812